Peptidoglycan biosynthesis in an organism or community that the file does not name
Subsystem of iMF721 4 April 2014 (combogenomics/SyntheticMicrobialLoop), a genome-scale metabolic model of an organism or community that the file does not name. It holds 7 reactions and 6 genes.
The model file names no subsystems; reactions are grouped by the subsystem or pathway that their identifiers have in BiGG, VMH, KEGG or MetaCyc, so a group may be only a fragment of its pathway.

1. Undecaprenyl-diphosphate phosphohydrolase, EC 3.6.1.27
   H2O + Bactoprenyl diphosphate -> Phosphate_HO4P + H+ + Undecaprenylphosphate  (cytosol)
   Genes: PSHAb0269 and PSHAa2300

2. UDP-N-acetylmuramoyl-L-alanyl-D-glutamyl-L-lysine:alanyl-D-alanine, EC 6.3.2.10
   ATP + Ala-Ala + UDP-N-acetylmuramoyl-L-alanyl-gamma-D-glutamyl-L-lysine <-> ADP + H+ + Phosphate_HO4P + UDPMurAc(oyl-L-Ala-D-gamma-Glu-L-Lys-D-Ala-D-Ala)  (cytosol)
   Genes: PSHAa2508

3. UDPMurAc(oyl-L-Ala-D-gamma-Glu-L-Lys-D-Ala-D-Ala):undecaprenyl-, EC 2.7.8.13
   Undecaprenylphosphate + UDPMurAc(oyl-L-Ala-D-gamma-Glu-L-Lys-D-Ala-D-Ala) <-> UMP + MurAc(oyl-L-Ala-D-gamma-Glu-L-Lys-D-Ala-D-Ala)-diphospho- undecaprenol  (cytosol)
   Genes: PSHAa2507

4. UDPMurAc(oyl-L-Ala-D-gamma-Glu-L-Lys-D-Ala-D-Ala):undecaprenyl-, EC 2.7.8.13
   Undecaprenylphosphate + UDP-N-acetylmuramoyl-L-alanyl-D-glutamyl-6-carboxy-L-lysyl-D-alanyl- D-alanine <-> UMP + Undecaprenyl-diphospho-N-acetylmuramoyl-L-alanyl-D-glutamyl-meso-2-6-diaminopimeloyl-D-alanyl-D-alanine  (cytosol)
   Genes: PSHAa2507

5. UDP-N-acetylglucosamine-N-acetylmuramyl-(pentcpd03557ptide)pyrophosphoryl-undecaprenol N-acetylglucosamine transferase, EC 2.4.1.227
   UDP-N-acetylglucosamine + Undecaprenyl-diphospho-N-acetylmuramoyl-L-alanyl-D-glutamyl-meso-2-6-diaminopimeloyl-D-alanyl-D-alanine <-> UDP + Undecaprenyl-diphospho-N-acetylmuramoyl--N-acetylglucosamine-L-ala-D-glu-meso-2-6-diaminopimeloyl-D-ala-D-ala  (cytosol)
   Genes: PSHAa2504

6. UDP-N-acetylglucosamine-N-acetylmuramyl-(pentapeptide)pyrophosphoryl-undecaprenol N-acetylglucosamine transferase, EC 2.4.1.227
   UDP-N-acetylglucosamine + MurAc(oyl-L-Ala-D-gamma-Glu-L-Lys-D-Ala-D-Ala)-diphospho- undecaprenol <-> UDP + Undecaprenyl-diphospho-N-acetylmuramoyl-(N-acetylglucosamine)-L-alanyl-gamma-D-glutamyl-L-lysyl-D-alanyl-D-alanine  (cytosol)
   Genes: PSHAa2504

7. Undecaprenyl-diphospho-N-acetylmuramoyl-(N-acetylglucosamine)-, EC 6.3.1.2
   ATP + NH3 + Undecaprenyl-diphospho-N-acetylmuramoyl-(N-acetylglucosamine)-L-alanyl-gamma-D-glutamyl-L-lysyl-D-alanyl-D-alanine -> ADP + Phosphate_HO4P + H+ + Undecaprenyl-diphospho-N-acetylmuramoyl-(N-acetylglucosamine)-L-alanyl-D-isoglutaminyl-L-lysyl-D-alanyl-D-alanine  (cytosol)
   Genes: PSHAa0166

Genes: PSHAa0166, PSHAa2507, PSHAb0269, PSHAa2300, PSHAa2504, PSHAa2508